Valine, leucine and isoleucine degradation in an organism or community that the file does not name
Subsystem of I2R16 (sirno/misosoup), a genome-scale metabolic model of an organism or community that the file does not name. It holds 7 reactions and 2 genes.
The model file names no subsystems; reactions are grouped by the subsystem or pathway that their identifiers have in BiGG, VMH, KEGG or MetaCyc, so a group may be only a fragment of its pathway.

- H2O + 2-Methylprop-2-enoyl-CoA → (S)-3-Hydroxyisobutyryl-CoA in the cytosol. 3-hydroxyacyl-CoA dehydratase (3-hydroxyisobutyryl-CoA) (mitochondria) (EC 4.2.1.17), no gene assigned.
- H2O + Trans-2-Methylbut-2-enoyl-CoA ⇌ (S)-3-Hydroxy-2-methylbutyryl-CoA in the cytosol. 2 Methylprop 2 enoyl CoA  2 Methylbut 2 enoyl CoA (EC 4.2.1.17), encoded by SEED_fig_6666666_304747_peg_3132.
- NAD+ + (S)-3-Hydroxy-2-methylbutyryl-CoA ⇌ H+ + NADH + 2-Methyl-3-acetoacetyl-CoA in the cytosol. 3 hydroxyacyl CoA dehydrogenase  2 Methylacetoacetyl CoA (EC 1.1.1.35), no gene assigned.
- CoA + 2-Methyl-3-acetoacetyl-CoA → Acetyl-CoA + Propanoyl-CoA in the cytosol. 2-Methylacetyl-CoA thiolase (EC 2.3.1.9), no gene assigned.
- 4-Methyl-2-oxopentanoate + CoA + NAD+ → CO2 + NADH + Isovaleryl-CoA in the cytosol. 2-oxoisovalerate dehydrogenase (acylating; 4-methyl-2-oxopentaoate) (EC 1.2.1.25), encoded by SEED_fig_6666666_304747_peg_1494.
- 3-Methyl-2-oxobutanoate + CoA + NAD+ → CO2 + NADH + Isobutyryl-CoA in the cytosol. 2-oxoisovalerate dehydrogenase (acylating; 3-methyl-2-oxobutanoate) (EC 1.2.1.25), encoded by SEED_fig_6666666_304747_peg_1494.
- (S)-3-Methyl-2-oxopentanoate + CoA + NAD+ → CO2 + NADH + 2-Methylbutanoyl-CoA in the cytosol. 2-oxoisovalerate dehydrogenase (acylating; 3-methyl-2-oxopentanoate) (EC 1.2.1.25), encoded by SEED_fig_6666666_304747_peg_1494.

Genes: SEED_fig_6666666_304747_peg_3132, SEED_fig_6666666_304747_peg_1494